Tyrosine metabolism in an organism or community that the file does not name
Subsystem of CP061335 (sDiegoMart/coralme), a genome-scale metabolic model of an organism or community that the file does not name. It holds 4 reactions and 3 genes.
The model file names no subsystems; reactions are grouped by the subsystem or pathway that their identifiers have in BiGG, VMH, KEGG or MetaCyc, so a group may be only a fragment of its pathway.

- O2 + Homogentisate => H+ + 4 Maleylacetoacetate in the cytosol. Homogentisateoxygen 1 2 oxidoreductase  decyclizing (EC 1.13.11.5), encoded by G_PA14_38510.
- 4 Maleylacetoacetate => 4 Fumarylacetoacetate in the cytosol. Maleylacetoacetate isomerase (EC 5.2.1.2, 5.2.1.4), encoded by G_PA14_38550.
- H2O + 4 Fumarylacetoacetate => H+ + Acetoacetate + Fumarate in the cytosol. Fumarylacetoacetase (EC 3.7.1.2), encoded by G_PA14_38530.
- H2O + O2 + Tyramine <=> Hydrogen peroxide + Ammonium + 4-Hydroxyphenylacetaldehyde in the cytosol. TYRDH (EC 1.4.3.4, 1.4.3.22, 1.4.9.2, 1.4.3.21, 1.4.99.4), no gene assigned.

Genes: G_PA14_38530, G_PA14_38510, G_PA14_38550